filtered-Reactions.tbl (DriesClose/Validation-PaRMMoSaHN): 4-ethylphenol degradation (anaerobic)
Organism: an organism or community that the file does not name
19 reactions and 1 gene.

- CoA + 3-Oxoadipyl-CoA -> Acetyl-CoA + Succinyl-CoA in the cytosol. Succinyl-CoA:acetyl-CoA C-acyltransferase (EC 2.3.1.9, 2.3.1.16), encoded by OCPOBL_18985.
- Acetyl-CoA + Propionyl-CoA <-> CoA + 2-Methylacetoacetyl-CoA in the cytosol. acetyl-CoA:propanoyl-CoA 2-C-acetyltransferase (EC 2.3.1.9, 2.3.1.16), encoded by OCPOBL_18985.
- Acetyl-CoA + Butyryl-CoA <-> CoA + 3-Oxohexanoyl-CoA in the cytosol. butanoyl-CoA:acetyl-CoA C-butanoyltransferase (EC 2.3.1.9, 2.3.1.16), encoded by OCPOBL_18985.
- Acetyl-CoA + Octanoyl-CoA <-> CoA + 3-Oxodecanoyl-CoA in the cytosol. Octanoyl-CoA:acetyl-CoA C-acyltransferase (EC 2.3.1.9, 2.3.1.16), encoded by OCPOBL_18985.
- Acetyl-CoA + Myristoyl-CoA <-> CoA + 3-Oxopalmitoyl-CoA in the cytosol. myristoyl-CoA:acetylCoA C-myristoyltransferase (EC 2.3.1.9, 2.3.1.16), encoded by OCPOBL_18985.
- Acetyl-CoA + Decanoyl-CoA <-> CoA + 3-Oxododecanoyl-CoA in the cytosol. Decanoyl-CoA:acetyl-CoA C-acyltransferase (EC 2.3.1.9, 2.3.1.16), encoded by OCPOBL_18985.
- Acetyl-CoA + Hexanoyl-CoA <-> CoA + 3-Oxooctanoyl-CoA in the cytosol. Hexanoyl-CoA:acetyl-CoA C-acyltransferase (EC 2.3.1.9, 2.3.1.16), encoded by OCPOBL_18985.
- CoA + Benzoyl acetyl-CoA <-> H+ + Acetyl-CoA + Benzoyl-CoA in the cytosol. rxn03796 (EC 2.3.1.9, 2.3.1.16), encoded by OCPOBL_18985.
- Acetyl-CoA + Acyl-CoA <-> CoA + 3-Oxoacyl-CoA in the cytosol. Acyl-CoA:acetyl-CoA C-acyltransferase (EC 2.3.1.9, 2.3.1.16), encoded by OCPOBL_18985.
- Acetyl-CoA + Lauroyl-CoA <-> CoA + 3-Oxotetradecanoyl-CoA in the cytosol. Lauroyl-CoA:acetyl-CoA C-acyltransferase (EC 2.3.1.9, 2.3.1.16), encoded by OCPOBL_18985.
- Acetyl-CoA + OPC6-CoA <-> CoA + 3-Oxo-OPC8-CoA in the cytosol. rxn07681 (EC 2.3.1.9, 2.3.1.16), encoded by OCPOBL_18985.
- Acetyl-CoA + OPC4-CoA <-> CoA + 3-Oxo-OPC6-CoA in the cytosol. rxn07685 (EC 2.3.1.9, 2.3.1.16), encoded by OCPOBL_18985.
- Acetyl-CoA + (+)-7-Isojasmonic acid CoA <-> CoA + 3-Oxo-OPC4-CoA in the cytosol. rxn07689 (EC 2.3.1.9, 2.3.1.16), encoded by OCPOBL_18985.
- Acetyl-CoA + (4Z,7Z,10Z,13Z,16Z,19Z)-Docosahexaenoyl-CoA <-> CoA + (6Z,9Z,12Z,15Z,18Z,21Z)-3-Oxotetracosahexa-6,9,12,15,18,21-enoyl-CoA in the cytosol. rxn07727 (EC 2.3.1.9, 2.3.1.16), encoded by OCPOBL_18985.
- Acetyl-CoA + (4Z,7Z,10Z,13Z,16Z)-Docosapentaenoyl-CoA <-> CoA + (6Z,9Z,12Z,15Z,18Z)-3-Oxotetracosapenta-6,9,12,15,18-enoyl-CoA in the cytosol. rxn07743 (EC 2.3.1.9, 2.3.1.16), encoded by OCPOBL_18985.
- CoA + 7-Methyl-3-oxo-6-octenoyl-CoA <-> Acetyl-CoA + 5-Methylhex-4-enoyl-CoA in the cytosol. 7-methyl-3-oxo-6-octenoyl-CoA:acetyl-CoA C-acyltransferase (EC 2.3.1.9, 2.3.1.16), encoded by OCPOBL_18985.
- CoA + 5-Methyl-3-oxo-4-hexenoyl-CoA <-> H+ + Acetyl-CoA + Dimethylacryloyl-CoA in the cytosol. 3-methylcrotonyl-CoA:acetyl-CoA C-acyltransferase (EC 2.3.1.9, 2.3.1.16), encoded by OCPOBL_18985.
- CoA + 3alpha,7alpha-Dihydroxy-5beta-24-oxocholestanoyl-CoA -> Propionyl-CoA + Chenodeoxyglycocholoyl-CoA in the cytosol. acetyl-CoA C-acyltransferase, putative / 3-ketoacyl-CoA thiolase, putative (EC 2.3.1.9, 2.3.1.16), encoded by OCPOBL_18985.
- CoA + 3-Oxostearoyl-CoA -> H+ + Acetyl-CoA + Palmitoyl-CoA in the cytosol. 3-ketoacyl-CoA thiolase (EC 2.3.1.9, 2.3.1.16), encoded by OCPOBL_18985.